One subsystem of output_orthofinder_from_IAI1 (PaulineGHG/aucomana), a genome-scale metabolic model of an organism or community that the file does not name: 7 reactions and 10 genes.

1. transketolase 2, thiamin-binding
   D-sedoheptulose 7-phosphate + D-glyceraldehyde 3-phosphate <=> D-ribose 5-phosphate + D-xylulose 5-phosphate  (cytosol)
   Genes: (SF2507) or (SF2925)

2. ribose 5-phosphate isomerase, constitutive
   D-ribose 5-phosphate <=> D-ribulose 5-phosphate  (cytosol)
   Genes: SF2899

3. D-ribulose-5-phosphate 3-epimerase
   D-ribulose 5-phosphate <=> D-xylulose 5-phosphate  (cytosol)
   Genes: SF3404

4. transketolase 2, thiamin-binding
   D-erythrose 4-phosphate + D-xylulose 5-phosphate <=> β-D-fructofuranose 6-phosphate + D-glyceraldehyde 3-phosphate  (cytosol)
   Genes: (SF2507) or (SF2925)

5. 6-phosphofructokinase II
   ATP + β-D-fructofuranose 6-phosphate => H+ + ADP + β-D-fructose 1,6-bisphosphate  (cytosol)
   Genes: (SF1507) or (SF3994)

6. fructose-bisphosphate aldolase, class II
   β-D-fructose 1,6-bisphosphate <=> glycerone phosphate + D-glyceraldehyde 3-phosphate  (cytosol)
   Genes: (SF2910) or (SF2159)

7. transaldolase A
   D-sedoheptulose 7-phosphate + D-glyceraldehyde 3-phosphate <=> β-D-fructofuranose 6-phosphate + D-erythrose 4-phosphate  (cytosol)
   Genes: (SF2506) or (SF0009)

Subsystem: formaldehyde assimilation II (assimilatory RuMP Cycle)